halo_keggmodel_30 (Halo-GEM): Glucosinolate biosynthesis
Organism: an organism that the file does not name
9 reactions and 3 genes.

1. L-Leucine:2-oxoglutarate aminotransferase, EC 2.6.1.6, 2.6.1.42, 2.6.1.67
   2-Oxoglutarate + L-Leucine <=> L-Glutamate + 4-Methyl-2-oxopentanoate  (system)
   Genes: g2635 or g2530
   Note: Included by getKEGGModelFromOrganism (using HMMs)

2. L-Valine:2-oxoglutarate aminotransferase, EC 2.6.1.6, 2.6.1.42
   2-Oxoglutarate + L-Valine <=> L-Glutamate + 3-Methyl-2-oxobutanoic acid  (system)
   Genes: g2635 or g2530
   Note: Included by getKEGGModelFromOrganism (using HMMs)

3. L-Isoleucine:2-oxoglutarate aminotransferase, EC 2.6.1.42
   2-Oxoglutarate + L-Isoleucine <=> L-Glutamate + (S)-3-Methyl-2-oxopentanoic acid  (system)
   Genes: g2635 or g2530
   Note: Included by getKEGGModelFromOrganism (using HMMs)

4. 2-(2'-methylthio)ethylmalate hydroxymutase, EC 4.2.1.170
   2-(2'-Methylthio)ethylmalic acid <=> 3-(2'-Methylthio)ethylmalic acid  (system)
   Genes: g3629
   Note: Included by getKEGGModelFromOrganism (using HMMs)

5. 2-(3'-methylthio)propylmalate hydroxymutase, EC 4.2.1.170
   2-(3'-Methylthio)propylmalic acid => 3-(3'-Methylthio)propylmalic acid  (system)
   Genes: g3629
   Note: Included by getKEGGModelFromOrganism (using HMMs)

6. 2-(3'-methylthio)butylmalate hydroxymutase, EC 4.2.1.170
   2-(4'-Methylthio)butylmalic acid => 3-(4'-Methylthio)butylmalic acid  (system)
   Genes: g3629
   Note: Included by getKEGGModelFromOrganism (using HMMs)

7. 2-(3'-methylthio)pentylmalate hydroxymutase, EC 4.2.1.170
   2-(5'-Methylthio)pentylmalic acid => 3-(5'-Methylthio)pentylmalic acid  (system)
   Genes: g3629
   Note: Included by getKEGGModelFromOrganism (using HMMs)

8. 2-(3'-methylthio)hexylmalate hydroxymutase, EC 4.2.1.170
   2-(6'-Methylthio)hexylmalic acid => 3-(6'-Methylthio)hexylmalic acid  (system)
   Genes: g3629
   Note: Included by getKEGGModelFromOrganism (using HMMs)

9. 2-(3'-methylthio)heptylmalate hydroxymutase, EC 4.2.1.170
   2-(7'-Methylthio)heptylmalic acid => 3-(7'-Methylthio)heptylmalic acid  (system)
   Genes: g3629
   Note: Included by getKEGGModelFromOrganism (using HMMs)